NAD metabolism in Acinetobacter baumannii 48055
Subsystem of AGORA2 Acinetobacter baumannii 48055, a genome-scale metabolic model of Acinetobacter baumannii 48055, version 2.01. It holds 19 reactions and 19 genes.

1. L-aspartate oxidase, EC 1.4.3.16
   L-aspartate + H2O + O2 -> Hydrogen peroxide + Ammonium + Oxaloacetate  (cytosol)
   Genes: H670_RS0102090

2. L-aspartate oxidase, EC 1.4.3.16
   L-aspartate + Fumarate -> H+ + Iminoaspartate + Succinate  (cytosol)

3. quinolinate synthase, EC 4.1.99.-
   Dihydroxyacetone phosphate + Iminoaspartate -> 2 H2O + phosphate + quinolinate(2-)  (cytosol)
   Genes: 1293574.3.2957.peg

4. Nicotinate-Nucleotide Diphosphorylase (Carboxylating), EC 2.4.2.19
   2 H+ + 5-Phospho-alpha-D-ribose 1-diphosphate + quinolinate(2-) -> CO2 + Nicotinate D-ribonucleotide + Diphosphate  (cytosol)
   Genes: 1293574.3.1781.peg

5. Nicotinate-Nucleotide Adenylyltransferase, EC 2.7.7.1, 2.7.7.18
   ATP + H+ + Nicotinate D-ribonucleotide -> Deamino-NAD+ + Diphosphate  (cytosol)
   Genes: 1293574.3.392_6.peg

6. NAD synthase (nh3), EC 6.3.1.5, 6.3.5.1
   ATP + Deamino-NAD+ + Ammonium -> AMP + H+ + NAD+ + Diphosphate  (cytosol)
   Genes: 1293574.3.2285.peg

7. NAD Synthase (Glutamine-Hydrolysing), EC 6.3.5.1
   ATP + Deamino-NAD+ + L-glutamine + H2O -> AMP + L-glutamate + H+ + NAD+ + Diphosphate  (cytosol)
   Genes: H670_RS0111720

8. Nicotinate-nucleotide dimethylbenzimidazole phosphoribosyltransferase, EC 2.4.2.21
   5,6-Dimethylbenzimidazole + Nicotinate D-ribonucleotide -> N1-(5-Phospho-alpha-D-ribosyl)-5,6-dimethylbenzimidazole + H+ + Nicotinate  (cytosol)
   Genes: H670_RS0113180

9. NAPRTase, EC 2.4.2.11
   H+ + Nicotinate + 5-Phospho-alpha-D-ribose 1-diphosphate -> Nicotinate D-ribonucleotide + Diphosphate  (cytosol)
   Genes: H670_RS0105875

10. Nicotinate D-Ribonucleotide Phosphohydrolase, EC 3.1.3.-, 3.1.3.5
   H2O + Nicotinate D-ribonucleotide -> Nicotinate D-ribonucleoside + phosphate  (cytosol)
   Genes: H670_RS0112490

11. nucleotide phosphatase, EC 2.4.2.1
   H+ + Nicotinate + alpha-D-Ribose 1-phosphate <-> Nicotinate D-ribonucleoside + phosphate  (cytosol)
   Genes: H670_RS0105715

12. L-aspartate oxidase, EC 1.4.3.16
   L-aspartate + O2 -> Hydrogen peroxide + H+ + Iminoaspartate  (cytosol)
   Genes: 1293574.3.412.peg

13. NAD Kinase, EC 2.7.1.23
   ATP + NAD+ -> ADP + H+ + NADP+  (cytosol)
   Genes: H670_RS0103250

14. NAD kinase (dTTP), EC 2.7.1.23
   dTTP + NAD+ -> dTDP + H+ + NADP+  (cytosol)
   Genes: H670_RS0103250

15. Purine-Nucleoside Phosphorylase, EC 2.4.2.-, 2.4.2.1
   phosphate + N-Ribosylnicotinamide <-> H+ + Nicotinamide + alpha-D-Ribose 1-phosphate  (cytosol)
   Genes: H670_RS0105715

16. Nicotinamide Ribotide (NMN) Synthetase, EC 2.4.2.12
   H+ + Nicotinamide + 5-Phospho-alpha-D-ribose 1-diphosphate -> NMN + Diphosphate  (cytosol)
   Genes: H670_RS0102765

17. nicotinamide-nucleotide adenylyltransferase, EC 2.7.7.1, 2.7.7.18
   ATP + H+ + NMN -> NAD+ + Diphosphate  (cytosol)
   Genes: H670_RS0101995

18. nicotinamidase, EC 3.5.1.19
   H2O + Nicotinamide -> Nicotinate + Ammonium  (cytosol)
   Genes: H670_RS0105700

19. NAD(P) transhydrogenase (B-specific), EC 1.6.1.1
   NAD+ + NADPH <-> NADH + NADP+  (cytosol)
   Genes: H670_RS0103505 or (H670_RS0105450 or H670_RS0105445) or H670_RS0105455

Genes: H670_RS0102090, 1293574.3.412.peg, H670_RS0103250, 1293574.3.2285.peg, H670_RS0111720, H670_RS0105875, H670_RS0101995, H670_RS0102765, H670_RS0105700, 1293574.3.392_6.peg, H670_RS0113180, 1293574.3.1781.peg, H670_RS0105715, H670_RS0112490, 1293574.3.2957.peg, H670_RS0103505, H670_RS0105450, H670_RS0105445, H670_RS0105455